One subsystem of Gut microbiome atlas model msp_0762, a genome-scale metabolic model of Ruminococcaceae bacterium UBA1821 / [Clostridium] sp. CAG:678 (metagenomic species pangenome msp_0762): 7 reactions.
The model file names no subsystems; reactions are grouped by the subsystem or pathway that their identifiers have in BiGG, VMH, KEGG or MetaCyc, so a group may be only a fragment of its pathway.

1. myo-Inositol 4-phosphate phosphahydrolase, EC 3.1.3.25
   H2O + Inositol 4-phosphate → Phosphate + H+ + L-Inositol  (cytosol)

2. 2,4,6/3,5-Pentahydroxycyclohexanone hydro-lyase, EC 4.2.1.44
   2-Inosose → H2O + DKDI  (cytosol)

3. rxn12147, EC 3.7.1.-, 3.7.1.22
   H2O + DKDI → H+ + 5-Deoxy glucuronic acid  (cytosol)

4. rxn12146, EC 5.3.1.-
   5-Deoxy glucuronic acid ⇌ DKH  (cytosol)

5. ATP:5-dehydro-2-deoxy-D-gluconate 6-phosphotransferase, EC 2.7.1.92
   ATP + 5-Dehydro-2-deoxy-D-gluconate → ADP + DKHP  (cytosol)

6. 1-Phosphatidyl-D-myo-inositol inositolphosphohydrolase, EC 3.1.4.3, 4.6.1.13
   H2O + 1-Phosphatidyl-myo-inositol → Inositol 1-phosphate + 1,2-Diacyl-sn-glycerol  (cytosol)

7. myo-Inositol 1-phosphate phosphahydrolase, EC 3.1.3.25
   H2O + Inositol 1-phosphate → Phosphate + H+ + L-Inositol  (cytosol)

Subsystem: Inositol phosphate metabolism